Pathway: beta-Alanine metabolism - Listeria monocytogenes 10403S (serotype 1/2a)
KEGG pathway lmt00410
Organism: Listeria monocytogenes 10403S (serotype 1/2a) (Prokaryotes > Bacteria > Bacilli > Listeria)
Genes are placed on KEGG's reference pathway by orthology. The organism may not use every step.
Class: Metabolism > Metabolism of other amino acids

## Reactions
* 3-Oxopropanoate => Acetyl-CoA. 3-Oxopropanoate + CoA + NAD+ <=> Acetyl-CoA + CO2 + NADH + H+ (R00705, EC 1.2.1.18, 1.2.1.27). Catalysed by malonate-semialdehyde dehydrogenase (acetylating) / methylmalonate-semialdehyde dehydrogenase: LMRG_00076.
* 3-Oxopropanoate => Acetyl-CoA. 3-Oxopropanoate + CoA + NADP+ <=> Acetyl-CoA + CO2 + NADPH + H+ (R00706, EC 1.2.1.18). Catalysed by malonate-semialdehyde dehydrogenase (acetylating) / methylmalonate-semialdehyde dehydrogenase: LMRG_00076.
* beta-Alanine => Pantothenate. ATP + (R)-Pantoate + beta-Alanine <=> AMP + Diphosphate + Pantothenate (R02473, EC 6.3.2.1). Catalysed by pantoate--beta-alanine ligase: LMRG_01048.
* L-Aspartate => beta-Alanine. L-Aspartate <=> beta-Alanine + CO2 (R00489, EC 4.1.1.11, 4.1.1.15). Catalysed by aspartate 1-decarboxylase: LMRG_01047; glutamate decarboxylase: LMRG_00139, LMRG_01814, LMRG_01479.
